AGORA2 Escherichia coli KTE175: Reactions with no subsystem
Organism: Escherichia coli KTE175
39 reactions and 18 genes.

reaction | equation | compartment | EC | gene rule | PMID
ATP synthase (four protons for one ATP), periplasmatic | ADP [cytosol] + 4 H+ [periplasm] + phosphate [cytosol] -> ATP [cytosol] + H2O [cytosol] + 3 H+ [cytosol] | several | - | - | -
cytochrome oxidase bd (ubiquinol-8: 2 protons), periplasmatic | 2 H+ [cytosol] + 0.5 O2 [cytosol] + Ubiquinol-8 [cytosol] -> H2O [cytosol] + 2 H+ [periplasm] + Ubiquinone-8 [cytosol] | several | - | - | -
formate dehydrogenase (quinone-8: 2 protons), periplasmatic | Formate [cytosol] + 3 H+ [cytosol] + Ubiquinone-8 [cytosol] -> CO2 [cytosol] + 2 H+ [periplasm] + Ubiquinol-8 [cytosol] | several | - | - | -
FMNH2-dependent monooxygenase | Reduced FMN + Isethionic acid + O2 -> FMN + glycolaldehyde + H2O + H+ + Sulfite | cytosol | 1.14.14.5 | WP_000055987.1 or A135_RS16790 | -
FMNH2-dependent monooxygenase (methanesulfonate) | Reduced FMN + methanesulfonate + O2 -> formaldehyde + FMN + H2O + H+ + Sulfite | cytosol | 1.14.14.34, 1.14.14.5, 1.14.14. | A135_RS16790 or WP_000055987.1 | -
FMNH2-dependent monooxygenase (ethanesulfonate) | ethanesulfonate + Reduced FMN + O2 -> Acetaldehyde + FMN + H2O + H+ + Sulfite | cytosol | - | A135_RS16790 or WP_000055987.1 | -
FMNH2-dependent monooxygenase (butanesulfonate) | butanesulfonate + Reduced FMN + O2 -> Butanal + FMN + H2O + H+ + Sulfite | cytosol | 1.14.14.5 | WP_000055987.1 or A135_RS16790 | -
FMN-dependent monooxygenase (hexanesulfonate) | Reduced FMN + hexanesulfonate + O2 -> FMN + H2O + H+ + hexanal + Sulfite | cytosol | - | WP_000055987.1 or A135_RS16790 | -
FMNH2-dependent monooxygenase (sulfoacetate) | Reduced FMN + O2 + sulfoacetate -> FMN + glyoxylate + H2O + H+ + Sulfite | cytosol | - | A135_RS16790 or WP_000055987.1 | -
Fe2 NAD oxidoreductase | 2 Fe2+ + H+ + NAD+ <-> 2 Fe3+ + NADH | cytosol | - | A135_RS17385 | -
bio1 | 0.0030965 10-Formyltetrahydrofolate + 0.0030965 2-Demethylmenaquinone 8 + 0.0030965 5-Methyltetrahydrofolate + 0.0030965 acyl carrier protein + 0.025011 Peptidoglycan polymer (n subunits) + 0.0030965 Adenosylcobalamin + 0.42793 L-alanine + 0.0030965 S-Adenosyl-L-methionine + 0.2467 L-arginine + 0.20083 L-asparagine + 0.20083 L-aspartate + 40.1102 ATP + 0.0030965 calcium(2+) + 0.0030965 Chloride + 0.010648 cardiolipin (tetraoctadecanoyl, n-C18:0) + 0.010648 cardiolipin (14-methyl-hexadecanoyl, anteiso-C17) + 0.010648 cardiolipin (15-methyl-hexadecanoyl, iso-C17) + 0.0030965 CoA + 0.0030965 Co2+ + 0.025011 core oligosaccharide lipid A + 0.084104 CTP + 0.0030965 Cu2+ + 0.076147 L-cysteine + 0.015732 dATP + 0.016309 dCTP + 0.016309 dGTP + DNA replication + 0.02504 dTDP-L-rhamnose + 0.015732 dTTP + 0.0030965 FAD + 0.0030965 Fe2+ + 0.0030965 Fe3+ + 0.21909 L-glutamine + 0.21909 L-glutamate + 0.50987 Glycine + 0.0030965 Reduced glutathione + 0.13541 GTP + 35.5403 H2O + 0.079264 L-histidine + 0.2418 L-isoleucine + 0.0030965 potassium + 0.02504 KDO(2)-lipid IV(A) with laurate + 0.37539 L-leucine + 0.28544 L-lysine + 0.1278 L-methionine + 0.0030965 magnesium + 0.0030965 Mn2+ + 0.0030965 Menaquinone 8 + 0.0030965 NAD+ + 0.0030965 NADP+ + 0.010648 phosphatidylethanolamine (dioctadecanoyl, n-C18:0) + 0.010648 Phosphatidylethanolamine (14-methyl-hexadecanoyl, anteiso-C17) + 0.010648 Phosphatidylethanolamine (15-methyl-hexadecanoyl, iso-C17) + 0.010648 Phosphatidylglycerol (dioctadecanoyl, n-C18:0) + 0.010648 Phosphatidylglycerol (14-methyl-hexadecanoyl, anteiso-C17) + 0.010648 Phosphatidylglycerol (15-methyl-hexadecanoyl, iso-C17) + 0.15452 L-phenylalanine + 0.0030965 Protoheme + 0.18435 L-proline + Protein biosynthesis + 0.0030965 Putrescine + 0.0030965 Pyridoxal 5-phosphate + 0.0030965 Ubiquinone-8 + 0.0030965 Riboflavin + RNA transcription + 0.17946 L-serine + 0.0030965 Siroheme + 0.0030965 sulfate + 0.0030965 Spermidine + 0.0030965 5,6,7,8-Tetrahydrofolate + 0.0030965 Thiamine diphosphate + 0.21107 L-threonine + 0.047202 L-tryptophan + 0.12068 L-tyrosine + 0.025011 Undecaprenyl diphosphate + 0.090832 UTP + 0.35223 L-valine + 0.0030965 Zinc -> 0.025011 Peptidoglycan polymer (n-1 subunits) + 40 ADP + 0.0030965 apoprotein + Produced biomass + 0.0030965 Cobinamide + 0.0030965 5,6-Dimethylbenzimidazole + 40 H+ + 39.9969 phosphate + 0.4846 Diphosphate | cytosol | - | - | -
flavin reductase (NAD) | H+ + NADH + Riboflavin -> NAD+ + Reduced riboflavin | cytosol | 1.5.1.36, 1.5.1.41 | A135_RS18650 | -
frdo | Reduced ferredoxin + NADP+ -> Oxidized ferredoxin + H+ + NADPH | cytosol | 1.18.1.2 | WP_000796342.1 or A135_RS00235 | -
hydrogen:ferredoxin oxidoreductase | Reduced ferredoxin -> Oxidized ferredoxin + Hydrogen | cytosol | 1.12.7.2 | - | -
hydrogenase (ubiquinone-8: 2 protons), periplasmatic | Hydrogen [cytosol] + 2 H+ [cytosol] + Ubiquinone-8 [cytosol] -> 2 H+ [periplasm] + Ubiquinol-8 [cytosol] | several | - | - | -
Hydrogenase (menaquinone8: 2 protons), periplasmatic | Hydrogen [cytosol] + 2 H+ [cytosol] + Menaquinone 8 [cytosol] -> 2 H+ [periplasm] + Menaquinol 8 [cytosol] | several | - | - | -
Cytochrome oxidase, proton pump (Menaquinol), periplasmatic | 4 H+ [cytosol] + Menaquinol 8 [cytosol] + 0.5 O2 [cytosol] -> H2O [cytosol] + 4 H+ [periplasm] + Menaquinone 8 [cytosol] | several | - | - | -
NADH dehydrogenase (menaquinone-8 & 0 protons) | H+ + Menaquinone 8 + NADH -> Menaquinol 8 + NAD+ | cytosol | 1.6.5.3 | WP_001295966.1 or A135_RS16040 | -
cytochrome oxidase bd (menaquinol-8: 2 protons), periplasmatic | 2 H+ [cytosol] + Menaquinol 8 [cytosol] + 0.5 O2 [cytosol] -> H2O [cytosol] + 2 H+ [periplasm] + Menaquinone 8 [cytosol] | several | - | - | -
Dimethyl sulfoxide reductase (Menaquinol 8) | Dimethyl sulfoxide + Menaquinol 8 -> Dimethyl sulfide + H2O + Menaquinone 8 | cytosol | 1.8.5.3 | A135_RS16975 and A135_RS16965 and A135_RS16970 | -
Dimethyl sulfoxide reductase (Menaquinol), periplasmatic | Dimethyl sulfoxide [periplasm] + Menaquinol 8 [cytosol] -> Dimethyl sulfide [periplasm] + H2O [periplasm] + Menaquinone 8 [cytosol] | several | - | - | -
Ammonia-forming cytochrome c nitrite reductase, periplasmic (Menaquinol), periplasmatic | 2 H+ [periplasm] + 3 Menaquinol 8 [cytosol] + Nitrite [periplasm] -> 2 H2O [periplasm] + 3 Menaquinone 8 [cytosol] + Ammonium [periplasm] | several | - | - | -
Nitrate reductase (Menaquinol-8), periplasmatic | 2 H+ [cytosol] + Menaquinol 8 [cytosol] + Nitrate [cytosol] -> H2O [cytosol] + 2 H+ [periplasm] + Menaquinone 8 [cytosol] + Nitrite [cytosol] | several | - | - | -
Cytochrome c nitrite reductase | 6 Ferricytochrome c + 2 H2O + Ammonium <-> 6 Ferrocytochrome C + 8 H+ + Nitrite | cytosol | 1.7.2.2 | A135_RS23280 or A135_RS26445 | -
Respiratory nitrate reductase, periplasmic (Menaquinol), periplasmatic | Menaquinol 8 [cytosol] + Nitrate [periplasm] -> H2O [periplasm] + Menaquinone 8 [cytosol] + Nitrite [periplasm] | several | - | - | -
Ammonia-forming cytochrome c nitrite reductase, periplasmic (Ubiquinol), periplasmatic | 2 H+ [periplasm] + Nitrite [periplasm] + 3 Ubiquinol-8 [cytosol] -> 2 H2O [periplasm] + Ammonium [periplasm] + 3 Ubiquinone-8 [cytosol] | several | - | - | -
Trimethylamine N-oxide reductase (menaquinol 8) | H+ + Menaquinol 8 + Trimethylamine N-oxide -> H2O + Menaquinone 8 + trimethylamine | cytosol | 1.6.6.9 | A135_RS16970 and A135_RS16965 and A135_RS16975 | -
Trimethylamine N-oxide reductase menaquinol 8 (extracellular) irreversible, periplasmatic | H+ [periplasm] + Menaquinol 8 [cytosol] + Trimethylamine N-oxide [periplasm] -> H2O [periplasm] + Menaquinone 8 [cytosol] + trimethylamine [periplasm] | several | - | - | -
Trimethylamine N-oxide reductase demethylmenaquinol 8 (extracellular), periplasmatic | 2-Demethylmenaquinol 8 [cytosol] + H+ [periplasm] + Trimethylamine N-oxide [periplasm] <-> 2-Demethylmenaquinone 8 [cytosol] + H2O [periplasm] + trimethylamine [periplasm] | several | - | - | -
Hydrogenase (Demethylmenaquinone-8: 2 protons) | 2-Demethylmenaquinone 8 + Hydrogen -> 2-Demethylmenaquinol 8 | cytosol | 1.12.99.6 | (A135_RS05000 or A135_RS16640) and (A135_RS05015 or A135_RS16635) | -
Dimethyl sulfoxide reductase (Demethylmenaquinol 8) | 2-Demethylmenaquinol 8 + Dimethyl sulfoxide -> 2-Demethylmenaquinone 8 + Dimethyl sulfide + H2O | cytosol | 1.8.5.3 | A135_RS16975 and A135_RS16970 and A135_RS16965 | -
NADH dehydrogenase (demethylmenaquinone-8 & 0 protons) | 2-Demethylmenaquinone 8 + H+ + NADH -> 2-Demethylmenaquinol 8 + NAD+ | cytosol | 1.6.5.3 | WP_001295966.1 or A135_RS16040 | -
Dimethyl sulfoxide reductase (2-demethylmenaquinone), periplasmatic | 2-Demethylmenaquinol 8 [cytosol] + Dimethyl sulfoxide [periplasm] -> 2-Demethylmenaquinone 8 [cytosol] + Dimethyl sulfide [periplasm] + H2O [periplasm] | several | - | - | -
Trimethylamine N-oxide reductase (demethylmenaquinol 8) | 2-Demethylmenaquinol 8 + H+ + Trimethylamine N-oxide -> 2-Demethylmenaquinone 8 + H2O + trimethylamine | cytosol | 1.6.6.9 | A135_RS16965 and A135_RS16970 and A135_RS16975 | -
NADH dehydrogenase (ubiquinone-8 ) | H+ + NADH + Ubiquinone-8 -> NAD+ + Ubiquinol-8 | cytosol | 1.6.5.3 | A135_RS16040 or WP_001295966.1 | -
NADH dehydrogenase (ubiquinone-8 & 3.5 protons), periplasmatic | 4.5 H+ [cytosol] + NADH [cytosol] + Ubiquinone-8 [cytosol] -> 3.5 H+ [periplasm] + NAD+ [cytosol] + Ubiquinol-8 [cytosol] | several | - | - | -
Nitrate reductase (Ubiquinol-8), periplasmatic | 2 H+ [cytosol] + Nitrate [cytosol] + Ubiquinol-8 [cytosol] -> H2O [cytosol] + 2 H+ [periplasm] + Nitrite [cytosol] + Ubiquinone-8 [cytosol] | several | - | - | -
Respiratory nitrate reductase, periplasmic (Ubiquinol), periplasmatic | Nitrate [periplasm] + Ubiquinol-8 [cytosol] -> H2O [periplasm] + Nitrite [periplasm] + Ubiquinone-8 [cytosol] | several | - | - | -
sn-glycerol 3-phosphate:quinone oxidoreductase | Glycerol 3-phosphate + Chinone <-> Dihydroxyacetone phosphate + Hydroquinone | cytosol | - | WP_000448164.1 | -